One subsystem of Generated by homology with MetaCyc database (JunGeng/Microbiota-D3), a genome-scale metabolic model of Bifidobacterium adolescentis ATCC 15703: 5 reactions and 5 genes.

reaction | equation | compartment | EC | gene rule | PMID
D-alanine-D-alanine ligase;D-alaninemdashD-alanine ligase;D-alanine--D-alanine ligase;D-alanine:D-alanine ligase | ATP + 2 D-alanine -> ADP + D-alanyl-D-alanine + H+ + phosphate | system | 6.3.2.4 | BAD_RS00985 | -
D-alanyl-D-alanine-adding enzyme;UDP-N-acetylmuramoyl-tripeptide--D-alanyl-D-alanine ligase | ATP + D-alanyl-D-alanine + UDP-N-acetyl-alpha-D-muramoyl-L-alanyl-gamma-D-glutamyl-meso-2,6-diaminopimelate -> ADP + UDP-N-acetyl-alpha-D-muramoyl-L-alanyl-gamma-D-glutamyl-meso-2,6-diaminopimeloyl-D-alanyl-D-alanine + H+ + phosphate | system | 6.3.2.10 | BAD_RS05860 | -
UDP-N-acetylglucosamine 1-carboxyvinyltransferase;UDP-N-acetylglucosamine enolpyruvyl transferase | phosphoenolpyruvate + UDP-N-acetyl-alpha-D-glucosamine -> phosphate + UDP-N-acetyl-alpha-D-glucosamine-enolpyruvate | system | 2.5.1.7 | murA | -
UDP-N-acetylenolpyruvylglucosamine reductase;UDP-N-acetylenolpyruvoylglucosamine reductase | NADPH + H+ + UDP-N-acetyl-alpha-D-glucosamine-enolpyruvate -> NADP+ + UDP-N-acetyl-alpha-D-muramate | system | 1.3.1.98 | BAD_RS01580 | -
UDP-N-acetylmuramatemdashL-alanine ligase;UDP-N-acetylmuramate--L-alanine ligase;UDP-N-acetylmuramoyl--L-alanine ligase | ATP + L-alanine + UDP-N-acetyl-alpha-D-muramate -> ADP + UDP-N-acetyl-alpha-D-muramoyl-L-alanine + H+ + phosphate | system | 6.3.2.8 | murC | -

Subsystem: UDP-N-acetylmuramoyl-pentapeptide biosynthesis III (meso-diaminopimelate containing)